SRR9205996.asm1 (Gibbons-Lab/2021_microbiome_course_data): PHAs Metabolism
Organism: an organism or community that the file does not name
75 reactions and 2 genes.
The model file names no subsystems; reactions are grouped by the subsystem or pathway that their identifiers have in BiGG, VMH, KEGG or MetaCyc, so a group may be only a fragment of its pathway.

1. 3 Hydroxyacyl ACPCoA Transacylase
   (R)-3-Hydroxyoctanoyl-[acyl-carrier protein] + Coenzyme A <=> Acyl carrier protein + (R)-Hydroxyoctanoyl-CoA  (cytosol)
   MetaNetX MNXR94875

2. R hydroxy acyl CoA thioesterase  C80
   (R)-Hydroxyoctanoyl-CoA + H2O => 3 hydroxyoctanoic acid + Coenzyme A + H+  (cytosol)

3. R 3 Hydroxyacid Acyl CoA Synthetase  C80
   3 hydroxyoctanoic acid + ATP + Coenzyme A => (R)-Hydroxyoctanoyl-CoA + AMP + Diphosphate  (cytosol)
   Genes: k141_34_3

4. 3R  3 Hydroxyacyl CoANADP oxidoreductase, EC 1.1.1.36
   3-Oxooctanoyl-CoA + H+ + Nicotinamide adenine dinucleotide phosphate - reduced <=> (R)-Hydroxyoctanoyl-CoA + Nicotinamide adenine dinucleotide phosphate  (cytosol)
   Genes: k141_43_57
   MetaNetX MNXR104024

5. R 3 Hydroxyacid Acyl CoA Synthetase  C40
   ATP + (R)-3-Hydroxybutanoate + Coenzyme A => (R)-3-Hydroxybutyryl-CoA + AMP + Diphosphate  (cytosol)
   Genes: k141_34_3

6. 3R  3 Hydroxyacyl CoANADP oxidoreductase, EC 1.1.1.36
   3-Oxodecanoyl-CoA + H+ + Nicotinamide adenine dinucleotide phosphate - reduced <=> (R)-Hydroxydecanoyl-CoA + Nicotinamide adenine dinucleotide phosphate  (cytosol)
   Genes: k141_43_57
   MetaNetX MNXR104020

7. 3 hydroxyacyl Coa dehydratase   3R  3 hydroxydecanoyl CoA
   (R)-Hydroxydecanoyl-CoA <=> Trans-Dec-2-enoyl-CoA + H2O  (cytosol)

8. R hydroxy acyl CoA thioesterase  C100
   (R)-Hydroxydecanoyl-CoA + H2O => 3 hydroxydecanoic acid + Coenzyme A + H+  (cytosol)

9. R 3 Hydroxyacid Acyl CoA Synthetase  C100
   3 hydroxydecanoic acid + ATP + Coenzyme A => (R)-Hydroxydecanoyl-CoA + AMP + Diphosphate  (cytosol)
   Genes: k141_34_3

10. 3R  3 Hydroxyacyl CoANADP oxidoreductase
   3 oxo 4Z decenoyl CoA + H+ + Nicotinamide adenine dinucleotide phosphate - reduced <=> 3 Hydroxy 4Z decenoyl CoA + Nicotinamide adenine dinucleotide phosphate  (cytosol)
   Genes: k141_43_57

11. 3 hydroxyacyl Coa dehydratase   R  3 hydroxy  4Z  decenyl CoA
   3 Hydroxy 4Z decenoyl CoA <=> 2 trans 4 cis decadienoyl CoA + H2O  (cytosol)

12. R hydroxy phenyl acyl CoA thioesterase  C101
   3 Hydroxy 4Z decenoyl CoA + H2O => 3 Hydroxy 4Z decenic acid + Coenzyme A + H+  (cytosol)

13. R 3 Hydroxyacid Acyl CoA Synthetase  C101
   3 Hydroxy 4Z decenic acid + ATP + Coenzyme A => 3 Hydroxy 4Z decenoyl CoA + AMP + Diphosphate  (cytosol)
   Genes: k141_34_3

14. R  Hydroxyacyl CoANADP oxidoreductase
   3-Oxododecanoyl-CoA + H+ + Nicotinamide adenine dinucleotide phosphate - reduced <=> (R)-3-Hydroxydodecanoyl-CoA + Nicotinamide adenine dinucleotide phosphate  (cytosol)
   Genes: k141_43_57
   Rhea 45848, 45849; MetaNetX MNXR104021

15. 3 hydroxyacyl Coa dehydratase   3R  3 hydroxydodecanoyl CoA
   (R)-3-Hydroxydodecanoyl-CoA <=> Trans-Dodec-2-enoyl-CoA + H2O  (cytosol)

16. R hydroxy acyl CoA thioesterase  C120
   (R)-3-Hydroxydodecanoyl-CoA + H2O => 3 Hydroxydodecanoic acid + Coenzyme A + H+  (cytosol)

17. R 3 Hydroxyacid Acyl CoA Synthetase  C120
   3 Hydroxydodecanoic acid + ATP + Coenzyme A => (R)-3-Hydroxydodecanoyl-CoA + AMP + Diphosphate  (cytosol)
   Genes: k141_34_3

18. R  Hydroxyacyl CoANADP oxidoreductase
   3 oxo 5Z dodedecenyl CoA + H+ + Nicotinamide adenine dinucleotide phosphate - reduced <=> (R)-Hydroxydodecanoyl-5-en-CoA + Nicotinamide adenine dinucleotide phosphate  (cytosol)
   Genes: k141_43_57

19. R hydroxy acyl CoA thioesterase  C121
   (R)-Hydroxydodecanoyl-5-en-CoA + H2O => 3 Hydroxydodecanoic 5 en acid + Coenzyme A + H+  (cytosol)

20. R 3 Hydroxyacid Acyl CoA Synthetase  C121
   3 Hydroxydodecanoic 5 en acid + ATP + Coenzyme A => (R)-Hydroxydodecanoyl-5-en-CoA + AMP + Diphosphate  (cytosol)
   Genes: k141_34_3

21. R  Hydroxyacyl CoANADP oxidoreductase
   3 oxo 6Z dodedecenyl CoA + H+ + Nicotinamide adenine dinucleotide phosphate - reduced <=> 3 hydroxy 6Z dodedecenyl CoA + Nicotinamide adenine dinucleotide phosphate  (cytosol)
   Genes: k141_43_57

22. R hydroxy acyl CoA thioesterase  C121d6
   3 hydroxy 6Z dodedecenyl CoA + H2O => 3 Hydroxydodecanoic 6 en acid + Coenzyme A + H+  (cytosol)

23. R 3 Hydroxyacid Acyl CoA Synthetase  C121d6
   3 Hydroxydodecanoic 6 en acid + ATP + Coenzyme A => 3 hydroxy 6Z dodedecenyl CoA + AMP + Diphosphate  (cytosol)
   Genes: k141_34_3

24. 3R  3 Hydroxyacyl CoANADP oxidoreductase, EC 1.1.1.36
   3-Oxotetradecanoyl-CoA + H+ + Nicotinamide adenine dinucleotide phosphate - reduced <=> (R)-3-hydroxytetradecanoyl-coa + Nicotinamide adenine dinucleotide phosphate  (cytosol)
   Genes: k141_43_57
   MetaNetX MNXR104022

25. R hydroxy acyl CoA thioesterase  C140
   (R)-3-hydroxytetradecanoyl-coa + H2O => 3 Hydroxytetradecanoic acid + Coenzyme A + H+  (cytosol)

26. R 3 Hydroxyacid Acyl CoA Synthetase  C140
   3 Hydroxytetradecanoic acid + ATP + Coenzyme A => (R)-3-hydroxytetradecanoyl-coa + AMP + Diphosphate  (cytosol)
   Genes: k141_34_3

27. R  Hydroxyacyl CoANADP oxidoreductase
   3 oxo 5Z tetradecenyl CoA + H+ + Nicotinamide adenine dinucleotide phosphate - reduced <=> 3 hydroxy 5Z tetradecenyl CoA + Nicotinamide adenine dinucleotide phosphate  (cytosol)
   Genes: k141_43_57

28. R hydroxy acyl CoA thioesterase  C141
   3 hydroxy 5Z tetradecenyl CoA + H2O => 3 hydroxy 5Z tetradecenic acid + Coenzyme A + H+  (cytosol)

29. R 3 Hydroxyacid Acyl CoA Synthetase  C141
   3 hydroxy 5Z tetradecenic acid + ATP + Coenzyme A => 3 hydroxy 5Z tetradecenyl CoA + AMP + Diphosphate  (cytosol)
   Genes: k141_34_3

30. R  Hydroxyacyl CoANADP oxidoreductase
   3 oxo 7Z tetradecenyl CoA + H+ + Nicotinamide adenine dinucleotide phosphate - reduced <=> (R)-3-hydroxy-cis-myristol-7-eoyl-CoA + Nicotinamide adenine dinucleotide phosphate  (cytosol)
   Genes: k141_43_57

31. R hydroxy acyl CoA thioesterase  C141
   (R)-3-hydroxy-cis-myristol-7-eoyl-CoA + H2O => 3 hydroxy cis myristol 7 en + Coenzyme A + H+  (cytosol)

32. R 3 Hydroxyacid Acyl CoA Synthetase  C141
   3 hydroxy cis myristol 7 en + ATP + Coenzyme A => (R)-3-hydroxy-cis-myristol-7-eoyl-CoA + AMP + Diphosphate  (cytosol)
   Genes: k141_34_3

33. R  Hydroxyacyl CoANADP oxidoreductase
   3 oxo 5Z 8Z tetradec dienyl CoA + H+ + Nicotinamide adenine dinucleotide phosphate - reduced <=> 3 hydroxy 5Z 8Z tetradecedienyl CoA + Nicotinamide adenine dinucleotide phosphate  (cytosol)
   Genes: k141_43_57

34. R hydroxy acyl CoA thioesterase  C142
   3 hydroxy 5Z 8Z tetradecedienyl CoA + H2O => 3 hydroxy 5Z 8Z tetradecedienic acid + Coenzyme A + H+  (cytosol)

35. R 3 Hydroxyacid Acyl CoA Synthetase  C142
   3 hydroxy 5Z 8Z tetradecedienic acid + ATP + Coenzyme A => 3 hydroxy 5Z 8Z tetradecedienyl CoA + AMP + Diphosphate  (cytosol)
   Genes: k141_34_3

36. 3R  3 Hydroxyacyl CoANADP oxidoreductase, EC 1.1.1.36
   3-Oxohexanoyl-CoA + H+ + Nicotinamide adenine dinucleotide phosphate - reduced <=> (R)-Hydroxyhexanoyl-CoA + Nicotinamide adenine dinucleotide phosphate  (cytosol)
   Genes: k141_43_57
   MetaNetX MNXR104023

37. 3 hydroxyacyl Coa dehydratase   3R  3 hydroxyhexanoyl CoA
   (R)-Hydroxyhexanoyl-CoA <=> H2O + Trans-Hex-2-enoyl-CoA  (cytosol)

38. R hydroxy acyl CoA thioesterase  C60
   (R)-Hydroxyhexanoyl-CoA + H2O => 3 hydroxyhexanoic acid + Coenzyme A + H+  (cytosol)

39. R 3 Hydroxyacid Acyl CoA Synthetase  C60
   3 hydroxyhexanoic acid + ATP + Coenzyme A => (R)-Hydroxyhexanoyl-CoA + AMP + Diphosphate  (cytosol)
   Genes: k141_34_3

40. 3R  3 Hydroxyacyl CoANADP oxidoreductase
   3 oxoheptanoyl CoA + H+ + Nicotinamide adenine dinucleotide phosphate - reduced <=> 3 Hydroxyheptanoyl CoA + Nicotinamide adenine dinucleotide phosphate  (cytosol)
   Genes: k141_43_57

41. R hydroxy acyl CoA thioesterase  C70
   3 Hydroxyheptanoyl CoA + H2O => 3 hydroxyheptanoic acid + Coenzyme A + H+  (cytosol)

42. R 3 Hydroxyacid Acyl CoA Synthetase  C70
   3 hydroxyheptanoic acid + ATP + Coenzyme A => 3 Hydroxyheptanoyl CoA + AMP + Diphosphate  (cytosol)
   Genes: k141_34_3

43. 3R  3 Hydroxyacyl CoANADP oxidoreductase
   3 Oxononanoyl CoA + H+ + Nicotinamide adenine dinucleotide phosphate - reduced <=> 3 Hydroxynonanoyl CoA + Nicotinamide adenine dinucleotide phosphate  (cytosol)
   Genes: k141_43_57

44. R hydroxy acyl CoA thioesterase  C90
   3 Hydroxynonanoyl CoA + H2O => 3 hydroxynonanoic acid + Coenzyme A + H+  (cytosol)

45. R 3 Hydroxyacid Acyl CoA Synthetase  C90
   3 hydroxynonanoic acid + ATP + Coenzyme A => 3 Hydroxynonanoyl CoA + AMP + Diphosphate  (cytosol)
   Genes: k141_34_3

46. R  Hydroxyacyl CoANADP oxidoreductase
   3 Oxophenyldecanoyl CoA + H+ + Nicotinamide adenine dinucleotide phosphate - reduced <=> 3 Hydroxyphenyldecanoyl CoA + Nicotinamide adenine dinucleotide phosphate  (cytosol)
   Genes: k141_43_57

47. R hydroxy phenyl acyl CoA thioesterase  Phenyl C100
   3 Hydroxyphenyldecanoyl CoA + H2O => 3 Hydroxy 10 phenyldecanoic acid + Coenzyme A + H+  (cytosol)

48. R 3 Hydroxyacid Acyl CoA Synthetase  Phenyl C100
   3 Hydroxy 10 phenyldecanoic acid + ATP + Coenzyme A => 3 Hydroxyphenyldecanoyl CoA + AMP + Diphosphate  (cytosol)
   Genes: k141_34_3

49. R  Hydroxyacyl CoANADP oxidoreductase
   3 Oxophenylbutanoyl CoA + H+ + Nicotinamide adenine dinucleotide phosphate - reduced <=> 3 Hydroxyphenylbutanoyl CoA + Nicotinamide adenine dinucleotide phosphate  (cytosol)
   Genes: k141_43_57

50. R hydroxy phenyl acyl CoA thioesterase  Phenyl C40
   3 Hydroxyphenylbutanoyl CoA + H2O => 3 Hydroxyphenylbutanoic acid + Coenzyme A + H+  (cytosol)

51. R 3 Hydroxyacid Acyl CoA Synthetase  Phenyl C40
   3 Hydroxyphenylbutanoic acid + ATP + Coenzyme A => 3 Hydroxyphenylbutanoyl CoA + AMP + Diphosphate  (cytosol)
   Genes: k141_34_3

52. R  Hydroxyacyl CoANADP oxidoreductase
   3 Oxophenylpentanoyl CoA + H+ + Nicotinamide adenine dinucleotide phosphate - reduced <=> 3 Hydroxyphenylpentanoyl CoA + Nicotinamide adenine dinucleotide phosphate  (cytosol)
   Genes: k141_43_57

53. R hydroxy phenyl acyl CoA thioesterase  Phenyl C50
   3 Hydroxyphenylpentanoyl CoA + H2O => 3 Hydroxy 5 phenylpentanoic acic + Coenzyme A + H+  (cytosol)

54. R 3 Hydroxyacid Acyl CoA Synthetase  Phenyl C50
   3 Hydroxy 5 phenylpentanoic acic + ATP + Coenzyme A => 3 Hydroxyphenylpentanoyl CoA + AMP + Diphosphate  (cytosol)
   Genes: k141_34_3

55. R  Hydroxyacyl CoANADP oxidoreductase
   3 Oxophenylhexanoyl CoA + H+ + Nicotinamide adenine dinucleotide phosphate - reduced <=> 3 Hydroxyphenylhexanoyl CoA + Nicotinamide adenine dinucleotide phosphate  (cytosol)
   Genes: k141_43_57

56. R hydroxy phenyl acyl CoA thioesterase  Phenyl C60
   3 Hydroxyphenylhexanoyl CoA + H2O => 3 Hydroxy 6 phenylhexanoic acid + Coenzyme A + H+  (cytosol)

57. R 3 Hydroxyacid Acyl CoA Synthetase  Phenyl C60
   3 Hydroxy 6 phenylhexanoic acid + ATP + Coenzyme A => 3 Hydroxyphenylhexanoyl CoA + AMP + Diphosphate  (cytosol)
   Genes: k141_34_3

58. R  Hydroxyacyl CoANADP oxidoreductase
   3 Oxophenylheptanoyl CoA + H+ + Nicotinamide adenine dinucleotide phosphate - reduced <=> 3 Hydroxyphenylheptanoyl CoA + Nicotinamide adenine dinucleotide phosphate  (cytosol)
   Genes: k141_43_57

59. R hydroxy phenyl acyl CoA thioesterase  Phenyl C70
   3 Hydroxyphenylheptanoyl CoA + H2O => 3 Hydroxy 7 phenylheptanoic acid + Coenzyme A + H+  (cytosol)

60. R 3 Hydroxyacid Acyl CoA Synthetase  Phenyl C70
   3 Hydroxy 7 phenylheptanoic acid + ATP + Coenzyme A => 3 Hydroxyphenylheptanoyl CoA + AMP + Diphosphate  (cytosol)
   Genes: k141_34_3

61. R  Hydroxyacyl CoANADP oxidoreductase
   3 Oxophenyloctanoyl CoA + H+ + Nicotinamide adenine dinucleotide phosphate - reduced <=> 3 Hydroxyphenyloctanoyl CoA + Nicotinamide adenine dinucleotide phosphate  (cytosol)
   Genes: k141_43_57

62. R hydroxy phenyl acyl CoA thioesterase  Phenyl C80
   3 Hydroxyphenyloctanoyl CoA + H2O => 3 Hydroxy 8 phenyloctanoic acid + Coenzyme A + H+  (cytosol)

63. R 3 Hydroxyacid Acyl CoA Synthetase  Phenyl C80
   3 Hydroxy 8 phenyloctanoic acid + ATP + Coenzyme A => 3 Hydroxyphenyloctanoyl CoA + AMP + Diphosphate  (cytosol)
   Genes: k141_34_3

64. R  Hydroxyacyl CoANADP oxidoreductase
   3 Oxophenylnonanoyl CoA + H+ + Nicotinamide adenine dinucleotide phosphate - reduced <=> 3 Hydroxyphenylnonanoyl CoA + Nicotinamide adenine dinucleotide phosphate  (cytosol)
   Genes: k141_43_57

65. R hydroxy phenyl acyl CoA thioesterase  Phenyl C90
   3 Hydroxyphenylnonanoyl CoA + H2O => 3 Hydroxy 9 phenylnonanoic acid + Coenzyme A + H+  (cytosol)

66. R 3 Hydroxyacid Acyl CoA Synthetase  Phenyl C90
   3 Hydroxy 9 phenylnonanoic acid + ATP + Coenzyme A => 3 Hydroxyphenylnonanoyl CoA + AMP + Diphosphate  (cytosol)
   Genes: k141_34_3

67. R  Hydroxyacyl CoANADP oxidoreductase
   3 Oxo 6 acetylthiohexanoyl CoA + H+ + Nicotinamide adenine dinucleotide phosphate - reduced <=> 3 Hydroxy 6 acetylthiohexanoyl CoA + Nicotinamide adenine dinucleotide phosphate  (cytosol)
   Genes: k141_43_57

68. R hydroxy acetylthio acyl CoA thioesterase  Acetylthio C60
   3 Hydroxy 6 acetylthiohexanoyl CoA + H2O => 3 Hydroxy 6acetylthiohexanoic acid + Coenzyme A + H+  (cytosol)

69. R 3 Hydroxyacid Acyl CoA Synthetase  Acetylthio C60
   3 Hydroxy 6acetylthiohexanoic acid + ATP + Coenzyme A => 3 Hydroxy 6 acetylthiohexanoyl CoA + AMP + Diphosphate  (cytosol)
   Genes: k141_34_3

70. R 3 Hydroxyacid Acyl CoA Synthetase  C160
   3 Hydroxyhexadecanoic acid + ATP + Coenzyme A => 3 Hydroxyhexadecanoyl CoA + AMP + Diphosphate  (cytosol)
   Genes: k141_34_3

71. R hydroxy acyl CoA thioesterase  C160
   3 Hydroxyhexadecanoyl CoA + H2O => 3 Hydroxyhexadecanoic acid + Coenzyme A + H+  (cytosol)

72. R 3 Hydroxyacid Acyl CoA Synthetase  C50
   3 Hydroxypentanoic acid + ATP + Coenzyme A => 3 Hydroxpypentoyl CoA + AMP + Diphosphate  (cytosol)
   Genes: k141_34_3

73. R hydroxy acyl CoA thioesterase  C50
   3 Hydroxpypentoyl CoA + H2O => 3 Hydroxypentanoic acid + Coenzyme A + H+  (cytosol)

74. R 3 Hydroxyacid Acyl CoA Synthetase  Acetylthio C40
   3 Hydroxy 4 acetylthiobutanoic acid + ATP + Coenzyme A => 3 Hydroxy 4 acetylthiobutanyl CoA + AMP + Diphosphate  (cytosol)
   Genes: k141_34_3

75. R hydroxy acetylthio acyl CoA thioesterase  Acetylthio C40
   3 Hydroxy 4 acetylthiobutanyl CoA + H2O => 3 Hydroxy 4 acetylthiobutanoic acid + Coenzyme A + H+  (cytosol)

Genes: k141_34_3, k141_43_57